Pathway: Fructose and mannose metabolism - Synechococcus sp. WH 8103
KEGG pathway synw00051
Organism: Synechococcus sp. WH 8103 (Prokaryotes > Bacteria > Cyanobacteriota > Synechococcus)
The steps and any description are KEGG's general ones. This genome's genes are matched to them by orthology.
Class: Metabolism > Carbohydrate metabolism

## GDP-L-Fuc biosynthesis, GDP-Man => GDP-L-Fuc (module M01016, complete in this genome)
1) GDP-mannose => GDP-4-dehydro-6-deoxy-D-mannose. GDP-mannose <=> GDP-4-dehydro-6-deoxy-D-mannose + H2O (R00888, EC 4.2.1.47). Catalysed by GDPmannose 4,6-dehydratase: gmd (SynWH8103_00499).
2) GDP-4-dehydro-6-deoxy-D-mannose => GDP-L-fucose. GDP-L-fucose + NADP+ <=> GDP-4-dehydro-6-deoxy-D-mannose + NADPH + H+ (R05692, EC 1.1.1.271). Catalysed by GDP-L-fucose synthase: GER1 (SynWH8103_00500).

## GDP-Man biosynthesis, Fru-6P => GDP-Man (module M01000, partly present)
1) D-Fructose 6-phosphate <=> D-Mannose 6-phosphate. D-Mannose 6-phosphate <=> D-Fructose 6-phosphate (R00772, EC 5.3.1.8). Catalysed by mannose-6-phosphate isomerase: SynWH8103_01051; mannose-1-phosphate guanylyltransferase / mannose-6-phosphate isomerase: SynWH8103_00165.
2) D-Mannose 6-phosphate <=> D-Mannose 1-phosphate. Reaction R01818. No gene is listed for this step.
3) D-Mannose 1-phosphate => GDP-mannose. GTP + D-Mannose 1-phosphate <=> Diphosphate + GDP-mannose (R00885, EC 2.7.7.13). Catalysed by mannose-1-phosphate guanylyltransferase: SynWH8103_02604; mannose-1-phosphate guanylyltransferase / mannose-6-phosphate isomerase: SynWH8103_00165.

## Further reactions
- D-Fructose => D-Fructose 6-phosphate. ATP + D-Fructose <=> ADP + D-Fructose 6-phosphate (R00760, EC 2.7.1.4). Catalysed by fructokinase: SynWH8103_00124.
- D-Fructose 1,6-bisphosphate => D-Fructose 6-phosphate. D-Fructose 1,6-bisphosphate + H2O <=> D-Fructose 6-phosphate + Orthophosphate (R00762, EC 3.1.3.11). Catalysed by fructose-1,6-bisphosphatase II / sedoheptulose-1,7-bisphosphatase: fbp-sbp (SynWH8103_01251).
- D-Fructose 1,6-bisphosphate <=> D-Glyceraldehyde 3-phosphate. D-Fructose 1,6-bisphosphate <=> Glycerone phosphate + D-Glyceraldehyde 3-phosphate (R01068, EC 4.1.2.13). Catalysed by fructose-bisphosphate aldolase, class II: fbaA (SynWH8103_00902).
- D-Glyceraldehyde 3-phosphate <=> Glycerone phosphate (R01015, EC 5.3.1.1). Catalysed by triosephosphate isomerase (TIM): tpiA (SynWH8103_00935).
- D-Fructose 1-phosphate <=> Glycerone phosphate + D-Glyceraldehyde (R02568, EC 4.1.2.13). Catalysed by fructose-bisphosphate aldolase, class II: fbaA.
- 2-(alpha-D-Mannosyl)-3-phosphoglycerate => 2-O-(alpha-D-Mannosyl)-D-glycerate. 2-(alpha-D-Mannosyl)-3-phosphoglycerate + H2O <=> 2-O-(alpha-D-Mannosyl)-D-glycerate + Orthophosphate (R05790, EC 3.1.3.70). Catalysed by mannosyl-3-phosphoglycerate phosphatase: gpgP (SynWH8103_02814).

## Modules complete in this genome
- GDP-L-Fuc biosynthesis, GDP-Man => GDP-L-Fuc (M01016)
